Pathway: Nicotinate and nicotinamide metabolism - Streptococcus pyogenes MGAS1882 (serotype M59)
KEGG pathway stx00760
Organism: Streptococcus pyogenes MGAS1882 (serotype M59) (Prokaryotes > Bacteria > Bacilli > Streptococcus)
Derived from the reference map by orthology, which does not show that the pathway is active here.
Only part of this genome's gene assignments is listed here.
Class: Metabolism > Metabolism of cofactors and vitamins

## NAD biosynthesis, aspartate => quinolinate => NAD (module M00115, partly present)
1. L-Aspartate => Iminoaspartate. Reaction R00481 or R07410 or R07407.
2. Iminoaspartate => Quinolinate. Reaction R04292.
3. Quinolinate => Nicotinate D-ribonucleotide. Nicotinate D-ribonucleotide + Diphosphate + CO2 <=> Quinolinate + 5-Phospho-alpha-D-ribose 1-diphosphate (R03348, EC 2.4.2.19). Catalysed by nicotinate-nucleotide pyrophosphorylase (carboxylating): nadC (MGAS1882_0204).
4. Nicotinate D-ribonucleotide <=> Deamino-NAD+. ATP + Nicotinate D-ribonucleotide <=> Diphosphate + Deamino-NAD+ (R03005, EC 2.7.7.18). Catalysed by nicotinate-nucleotide adenylyltransferase: nadD (MGAS1882_0291).
5. Deamino-NAD+ => NAD+. ATP + Deamino-NAD+ + Ammonia <=> AMP + Diphosphate + NAD+ (R00189, EC 6.3.1.5). Catalysed by NAD+ synthase: nadE (MGAS1882_1314).

## Further reactions
* Nicotinate D-ribonucleotide <=> Nicotinate. Nicotinate D-ribonucleotide + Diphosphate + ADP + Orthophosphate <=> Nicotinate + 5-Phospho-alpha-D-ribose 1-diphosphate + ATP + H2O + H+ (R01724, EC 6.3.4.21). Catalysed by nicotinate phosphoribosyltransferase: pncB (MGAS1882_1315).
* Nicotinate D-ribonucleoside <=> Nicotinate. Nicotinate D-ribonucleoside + Orthophosphate <=> Nicotinate + alpha-D-Ribose 1-phosphate + H+ (R02295, EC 2.4.2.1). Catalysed by purine-nucleoside phosphorylase: punA (MGAS1882_0719); purine-nucleoside phosphorylase: deoD (MGAS1882_0720).
* NAD+ => Nicotinamide. NAD+ + H2O <=> Nicotinamide + ADP-ribose (R00102, EC 3.2.2.5). Catalysed by NAD+ glycohydrolase: nga (MGAS1882_0175).
* Nicotinamide D-ribonucleotide <=> NAD+. ATP + Nicotinamide D-ribonucleotide <=> Diphosphate + NAD+ (R00137, EC 2.7.7.18). Catalysed by nicotinate-nucleotide adenylyltransferase: nadD.
* NAD+ => NADP+. ATP + NAD+ <=> ADP + NADP+ (R00104, EC 2.7.1.23). Catalysed by NAD+ kinase: ppnK (MGAS1882_0845).
* Nicotinamide-beta-riboside <=> Nicotinamide. Nicotinamide-beta-riboside + Orthophosphate <=> Nicotinamide + alpha-D-Ribose 1-phosphate (R02294, EC 2.4.2.1). Catalysed by purine-nucleoside phosphorylase: punA; purine-nucleoside phosphorylase: deoD.
